Cysteine and methionine metabolism in Granulicella mallensis MP5ACTX8
Subsystem of KBase model GCF_000178955.2, a genome-scale metabolic model of Granulicella mallensis MP5ACTX8. It holds 14 reactions and 16 genes.
The model file names no subsystems; reactions are grouped by the subsystem or pathway that their identifiers have in BiGG, VMH, KEGG or MetaCyc, so a group may be only a fragment of its pathway.

1. O-Succinyl-L-homoserine succinate-lyase (deaminating; 2-oxobutanoate-forming), EC 2.5.1.48, 4.3.1.-
   H2O + O-Succinyl-L-homoserine -> NH3 + Succinate + H+ + 2-Oxobutyrate  (cytosol)
   Genes: ACIX8_RS10440

2. Acetyl-CoA:L-homoserine O-acetyltransferase, EC 2.3.1.31
   Acetyl-CoA + L-Homoserine -> CoA + O-Acetyl-L-homoserine  (cytosol)
   Genes: ACIX8_RS15605 and ACIX8_RS17390

3. O-Acetyl-L-homoserine succinate-lyase (adding cysteine), EC 2.5.1.48
   L-Cysteine + O-Acetyl-L-homoserine <-> Acetate + H+ + Cystathionine  (cytosol)
   Genes: ACIX8_RS10440

4. O-acetyl-L-homoserine:hydrogen sulfide S-(3-amino-3-carboxypropyl)transferase, EC 2.5.1.49, 4.2.99.10
   H2S + O-Acetyl-L-homoserine -> Acetate + Homocysteine  (cytosol)

5. 5-Methyltetrahydrofolate:L-homocysteine S-methyltransferase, EC 2.1.1.13
   Homocysteine + 5-Methyltetrahydrofolate <-> L-Methionine + Tetrahydrofolate  (cytosol)
   Genes: ACIX8_RS16000 and ACIX8_RS15995

6. ATP:L-methionine S-adenosyltransferase, EC 2.5.1.6
   H2O + ATP + L-Methionine -> Phosphate + PPi + S-Adenosyl-L-methionine + H+  (cytosol)
   Genes: ACIX8_RS22600

7. S-adenosyl-L-methionine carboxy-lyase [(5-deoxy-5-adenosyl)(3-aminopropyl)methylsulfonium-forming], EC 4.1.1.50
   S-Adenosyl-L-methionine + H+ -> CO2 + S-Adenosylmethioninamine  (cytosol)

8. S-Adenosylmethioninamine:putrescine 3-aminopropyltransferase, EC 2.5.1.16
   Putrescine + S-Adenosylmethioninamine -> H+ + 5-Methylthioadenosine + Spermidine  (cytosol)
   Genes: ACIX8_RS14000

9. S-methyl-5'-thioadenosine:phosphate S-methyl-5-thio-alpha-D-ribosyl-transferase, EC 2.4.2.28
   Phosphate + 5-Methylthioadenosine <-> Adenine + methylthioribose-1-phosphate  (cytosol)
   Genes: ACIX8_RS10635

10. 5-Methylthio-5-deoxy-D-ribose-1-phosphate ketol-isomerase, EC 5.3.1.23
   methylthioribose-1-phosphate <-> methylthioribulose-1-phosphate  (cytosol)
   Genes: ACIX8_RS16720

11. L-methionine:oxidized-thioredoxin S-oxidoreductase, EC 1.8.4.13, 1.8.4.14
   H2O + L-Methionine + trdox <-> L-Methionine S-oxide + trdrd  (cytosol)
   Genes: ACIX8_RS21925 and ACIX8_RS00095

12. S-Adenosyl-L-homocysteine hydrolase, EC 3.3.1.1
   H2O + S-Adenosyl-homocysteine <-> Homocysteine + Adenosine  (cytosol)
   Genes: ACIX8_RS22580

13. acetyl-CoA:L-serine O-acetyltransferase, EC 2.3.1.30
   Acetyl-CoA + L-Serine -> CoA + O-Acetyl-L-serine  (cytosol)

14. O3-acetyl-L-serine:hydrogen-sulfide 2-amino-2-carboxyethyltransferase, EC 2.5.1.47, 2.5.1.65
   H2S + O-Acetyl-L-serine -> Acetate + L-Cysteine  (cytosol)
   Genes: ACIX8_RS03605 and ACIX8_RS16870 and ACIX8_RS00645 and ACIX8_RS06970

Genes: ACIX8_RS03605, ACIX8_RS16870, ACIX8_RS00645, ACIX8_RS06970, ACIX8_RS16720, ACIX8_RS10635, ACIX8_RS22600, ACIX8_RS10440, ACIX8_RS21925, ACIX8_RS00095, ACIX8_RS15605, ACIX8_RS17390, ACIX8_RS16000, ACIX8_RS15995, ACIX8_RS14000, ACIX8_RS22580